Pantothenate and CoA biosynthesis in Actinobacillus pleuropneumoniae serotype 7 (strain AP76)
Subsystem of Path2Models BMID000000140606, a genome-scale metabolic model of Actinobacillus pleuropneumoniae serotype 7 (strain AP76). It holds 14 reactions and 25 genes.
The model assigns no subsystems; reactions are grouped by the KEGG pathway of their KEGG reaction, so a group may be only a fragment of its pathway. Arrows are two-way because the pipeline did not curate directions.

1. pyruvate:pyruvate acetaldehydetransferase (decarboxylating), EC 2.2.1.6, 4.1.3.18
   H(+) + 2 pyruvate <=> CO(2) + 2-acetyllactate  (intracellular)
   Genes: APP7_0097 or APP7_0098 or APP7_0770 or APP7_0771 or MetaCyc_GJI0_102_MONOMER or MetaCyc_GJI0_103_MONOMER or MetaCyc_GJI0_784_MONOMER or MetaCyc_GJI0_785_MONOMER

2. 2,3-Dihydroxy-3-methylbutanoate:NADP+ oxidoreductase (isomerizing), EC 1.1.1.86
   H(+) + 2-acetyllactate + NADPH <=> NADP(+) + 2,3-dihydroxy-3-methylbutanoate  (intracellular)
   Genes: APP7_1943 or MetaCyc_GJI0_2019_MONOMER or MetaCyc_GJI0_2020_MONOMER

3. 2,3-Dihydroxy-3-methylbutanoate hydro-lyase, EC 4.2.1.9
   2,3-dihydroxy-3-methylbutanoate <=> H2O + 3-methyl-2-oxobutanoate  (intracellular)
   Genes: APP7_0096 or MetaCyc_GJI0_101_MONOMER

4. L-Valine:2-oxoglutarate aminotransferase, EC 2.6.1.42, 2.6.1.6
   3-methyl-2-oxobutanoate + L-glutamate <=> L-valine zwitterion + 2-oxoglutarate  (intracellular)
   Genes: APP7_0072 or APP7_1099 or MetaCyc_GJI0_77_MONOMER

5. N-[(R)-4'-Phosphopantothenoyl]-L-cysteine carboxy-lyase, EC 4.1.1.36
   H(+) + N-[(R)-4-phosphonatopantothenoyl]-L-cysteinate <=> CO(2) + D-pantetheine 4'-phosphate  (intracellular)
   Genes: APP7_2057 or MetaCyc_GJI0_2133_MONOMER

6. ATP:pantothenate 4'-phosphotransferase, EC 2.7.1.33, 2.7.1.34
   H(+) + D-pantetheine 4'-phosphate + ADP <=> pantetheine + ATP  (intracellular)
   Genes: APP7_1573

7. ATP:pantetheine-4'-phosphate adenylyltransferase, EC 2.7.7.3
   H(+) + ATP + D-pantetheine 4'-phosphate <=> diphosphate(3-) + 3'-dephospho-CoA(2-)  (intracellular)
   Genes: APP7_1191 or MetaCyc_GJI0_1213_MONOMER

8. ATP:dephospho-CoA 3'-phosphotransferase, EC 2.7.1.24
   H(+) + CoA + ADP <=> ATP + 3'-dephospho-CoA(2-)  (intracellular)
   Genes: APP7_0935 or MetaCyc_GJI0_955_MONOMER

9. Dephospho-CoA nucleotidohydrolase, EC 3.6.1.9
   H2O + 3'-dephospho-CoA(2-) <=> 2 H(+) + AMP + D-pantetheine 4'-phosphate  (intracellular)
   Genes: APP7_1191

10. (R)-4'-Phosphopantothenate:L-cysteine ligase, EC 6.3.2.5
   H(+) + diphosphate(3-) + AMP + N-[(R)-4-phosphonatopantothenoyl]-L-cysteinate <=> ATP + (R)-4'-phosphopantothenate + L-cysteine zwitterion  (intracellular)
   Genes: APP7_2057

11. (R)-4'-Phosphopantothenate:L-cysteine ligase, EC 6.3.2.5
   (R)-4'-phosphopantothenate + L-cysteine zwitterion + CTP(3-) <=> H(+) + diphosphate(3-) + CMP + N-[(R)-4-phosphonatopantothenoyl]-L-cysteinate  (intracellular)
   Genes: APP7_2057 or MetaCyc_GJI0_2133_MONOMER

12. ATP:pantothenate 4'-phosphotransferase, EC 2.7.1.33
   H(+) + N-[(R)-4-phosphonatopantothenoyl]-L-cysteinate + ADP <=> ATP + N-[(R)-pantothenoyl]-L-cysteinate  (intracellular)
   Genes: APP7_1573

13. ATP:pantothenate 4'-phosphotransferase, EC 2.7.1.33
   H(+) + (R)-4'-phosphopantothenate + ADP <=> ATP + (R)-pantothenate  (intracellular)
   Genes: APP7_1573 or MetaCyc_GJI0_1623_MONOMER

14. CoA:apo-[acyl-carrier-protein] pantetheinephosphotransferase, EC 2.7.8.-, 2.7.8.7
   CoA + apo-[acyl-carrier protein] <=> adenosine 3',5'-bisphosphate + holo-[acyl-carrier protein]  (intracellular)
   Genes: APP7_2033